One subsystem of 2702.478 (emmamglass/bacterialvaginosis_interactions), a genome-scale metabolic model of Gardnerella vaginalis: 6 reactions and 5 genes.
The model file names no subsystems; reactions are grouped by the subsystem or pathway that their identifiers have in BiGG, VMH, KEGG or MetaCyc, so a group may be only a fragment of its pathway.
Gene identifiers with a prefix, such as gvg:HMPREF0421_20441, appear to be sequence matches in KEGG and can belong to other species.

reaction | equation | compartment | EC | gene rule | PMID
6-Methylthiopurine 5'-Monophosphate Ribonucleotide:Diphosphate Phospho-D-Ribosyltransferase | 6-Methylmercaptopurine + PRPP <-> 6-Methylthioinosine-5'-monophosphate + PPi + H+ | cytosol | 2.4.2.8 | gvg:HMPREF0421_20441 | -
6-Thioinosine 5'-Monophosphate:Diphosphate Phospho-D-Ribosyltransferase | Mercaptopurine + PRPP <-> 6-Thioinosine 5'-monophosphate + PPi + H+ | cytosol | 2.4.2.8 | gvg:HMPREF0421_20441 | -
6-thioinosine 5'-monophosphate:NAD+ oxidoreductase | NAD + 6-Thioinosine 5'-monophosphate + H2O <-> 6-Thioxanthine 5'-monophosphate + NADH + H+ | cytosol | 1.1.1.205 | gvh:HMPREF9231_0768 or gvg:HMPREF0421_20943 | -
6-Thioxanthine 5'-Monophosphate:L-Glutamine Amido-Ligase (Amp-Forming) | H2O + ATP + L-Glutamine + 6-Thioxanthine 5'-monophosphate <-> 6-Thioguanosine monophosphate + PPi + AMP + L-Glutamate + 3 H+ | cytosol | 6.3.5.2 | gvh:HMPREF9231_0973 | -
6-Thioguanosine Monophosphate:Diphosphate Phospho-D-Ribosyltransferase | Thioguanine + PRPP <-> PPi + H+ + 6-Thioguanosine monophosphate | cytosol | 2.4.2.8 | gvg:HMPREF0421_20441 | -
5-fluorouridine:phosphate alpha-D-ribosyltransferase | 5-FU + Ribose 1-phosphate -> 5-Fluorouridine + Phosphate | cytosol | 2.4.2.3 | psyt:DSAG12_03462 | -

Genes: gvh:HMPREF9231_0768, gvg:HMPREF0421_20943, gvh:HMPREF9231_0973, gvg:HMPREF0421_20441, psyt:DSAG12_03462

Subsystem: Drug metabolism - other enzymes